Methane metabolism in Bartonella rochalimae ATCC BAA-1498
Subsystem of 685782.3 (emmamglass/ProbioticsAndWomensHealth), a genome-scale metabolic model of Bartonella rochalimae ATCC BAA-1498. It holds 4 reactions and 4 genes.
The model file names no subsystems; reactions are grouped by the subsystem or pathway that their identifiers have in BiGG, VMH, KEGG or MetaCyc, so a group may be only a fragment of its pathway.
Gene identifiers with a prefix, such as barr:Bra60_005280, appear to be sequence matches in KEGG and can belong to other species.

- H4MPT + L-Serine <=> 5,10-Methylenetetrahydromethanopterin + H2O + Glycine in the cytosol. 5,10-methylenetetrahydromethanopterin:glycine hydroxymethyltransferase (EC 2.1.2.-, 2.1.2.1), encoded by barr:Bra60_005280.
- NADP + Formate => NADPH + CO2 in the cytosol. Formate dehydrogenase (NADP+) (EC 1.17.1.10, 1.2.1.43), encoded by geb:GM18_3695.
- Glycerone-phosphate + Glyceraldehyde3-phosphate <=> D-fructose-1,6-bisphosphate in the cytosol. Fructose-Bisphosphate Aldolase, Putative (EC 4.1.2.13), encoded by bara:BA1379B_011050.
- D-fructose-1,6-bisphosphate + H2O <=> D-fructose-6-phosphate + Phosphate in the cytosol. Fructose-1,6-Bisphosphatase, Putative / D-Fructose-1,6-Bisphosphate 1-Phosphohydrolase, Putative / Fbpase, Putative (EC 3.1.3.11), encoded by bara:BA1379B_006190.

Genes: bara:BA1379B_006190, barr:Bra60_005280, geb:GM18_3695, bara:BA1379B_011050